Phenylalanine, tyrosine and tryptophan biosynthesis in Veillonella parvula HSIVP1
Subsystem of 1316254.3 (emmamglass/Bacterial_Pathogens_GENRE_Database), a genome-scale metabolic model of Veillonella parvula HSIVP1. It holds 19 reactions and 24 genes.
The model file names no subsystems; reactions are grouped by the subsystem or pathway that their identifiers have in BiGG, VMH, KEGG or MetaCyc, so a group may be only a fragment of its pathway.
The model names genes by KEGG entries, such as vpr:Vpar_0791. These are probably homologs, not this organism's own genes.

reaction | equation | compartment | EC | gene rule | PMID
rxn38710_c: ATP:shikimate 3-phosphotransferase | Shikimate + ATP <=> 3-phosphoshikimate + ADP + H+ | cytosol | 2.7.1.71 | vpr:Vpar_0791 or vdn:NCTC11831_00820 or vrm:44547418_01089 | -
rxn33166_c: 3-Phosphoshikimate 1-Carboxyvinyltransferase | Phosphoenolpyruvate + 3-phosphoshikimate => Phosphate + 5-O--1-Carboxyvinyl-3-phosphoshikimate | cytosol | 2.5.1.19 | vpr:Vpar_1612 | -
rxn32460_c: Chorismate Synthase | 5-O--1-Carboxyvinyl-3-phosphoshikimate => Phosphate + Chorismate | cytosol | 4.2.3.5 | vpr:Vpar_1613 | -
rxn33299_c: Chorismate Mutase | Chorismate => Prephenate | cytosol | 5.4.99.5 | vpr:Vpar_1614 or vpr:Vpar_0898 | -
rxn33346_c: Prephenate Dehydratase | Prephenate + H+ => Phenylpyruvate + H2O + CO2 | cytosol | 4.2.1.51, 4.2.1.91 | vpr:Vpar_1614 or brq:CIT40_15565 or ipo:Ilyop_1568 or ful:C4N20_13790 or klw:DA718_06690 | -
rxn37694_c: L-arogenate:2-oxoglutarate aminotransferase | Oxaloacetate + Pretyrosine <=> L-Aspartate + Prephenate | cytosol | 2.6.1.57, 2.6.1.78 | vpr:Vpar_1105 or mdv:C5Q96_00430 | -
rxn33078_c: Prephenate Dehydrogenase | NAD + Prephenate => NADH + CO2 + p-hydroxyphenylpyruvate | cytosol | 1.3.1.12 | vdn:NCTC11831_01574 | -
rxn38043_c: ANS | L-Glutamine + Chorismate => Pyruvate + L-Glutamate + H+ + Anthranilate | cytosol | 4.1.3.27 | vpr:Vpar_0158 or vpr:Vpar_0159 | -
rxn38274_c: ANPRT | Anthranilate + PRPP => N-5-phosphoribosyl-anthranilate + PPi + H+ | cytosol | 2.4.2.18 | vdn:NCTC11831_00161 | -
rxn28082_c: Pra Isomerase | N-5-phosphoribosyl-anthranilate <=> 1-(2-carboxyphenylamino)-1-deoxyribulose 5-phosphate | cytosol | 5.3.1.24 | vpr:Vpar_0161 | -
rxn33706_c: 1-(2-Carboxyphenylamino)-1-deoxy-D-ribulose-5-phosphate | 1-(2-carboxyphenylamino)-1-deoxyribulose 5-phosphate + H+ => H2O + CO2 + Indoleglycerol phosphate | cytosol | 4.1.1.48 | vpr:Vpar_0161 | -
rxn33281_c: (1S,2R)-1-C-(Indol-3-Yl)Glycerol 3-Phosphate D-Glyceraldehyde-3-Phosphate-Lyase | Indoleglycerol phosphate <=> indol + Glyceraldehyde3-phosphate | cytosol | 4.1.2.8, 4.2.1.20 | vdn:NCTC11831_00164 or vpr:Vpar_0162 | -
rxn30979_c: L-Serine hydro-lyase (adding indoleglycerol-phosphate) | L-Serine + indol => L-Tryptophan + H2O | cytosol | 4.2.1.122, 4.2.1.20 | vdn:NCTC11831_00164 or vpr:Vpar_0162 | -
rxn32242_c: Chorismate Pyruvate-Lyase (Amino-Accepting; Anthranilate-Forming) | NH3 + Chorismate => H2O + Pyruvate + H+ + Anthranilate | cytosol | 4.1.3.27 | vpr:Vpar_0158 or vpr:Vpar_0159 | -
rxn19253_c: L-Arogenate hydro-lyase (decarboxylating) | Pretyrosine + H+ => L-Phenylalanine + H2O + CO2 | cytosol | 4.2.1.51, 4.2.1.91 | vpr:Vpar_1614 or brq:CIT40_15565 or ipo:Ilyop_1568 or ful:C4N20_13790 or klw:DA718_06690 | -
rxn38069_c: Dahpsyn-Rxn.N | H2O + Phosphoenolpyruvate + D-Erythrose4-phosphate => DAHP + Phosphate | cytosol | 2.5.1.54, 4.1.2.15 | vpr:Vpar_1610 | -
rxn32559_c: 3-Dehydroquinate-Synthase-Rxn.D | DAHP => 5-Dehydroquinate + Phosphate | cytosol | 4.2.3.4 | vdn:NCTC11831_01778 | -
rxn30580_c: 3-DEHYDROQUINATE-DEHYDRATASE-RXN | 5-Dehydroquinate <=> H2O + 3-Dehydroshikimate | cytosol | 4.2.1.10 | vpr:Vpar_1618 | -
rxn27110_c: Shikimate 5-Dehydrogenase | NADP + Shikimate <=> 3-Dehydroshikimate + NADPH + H+ | cytosol | 1.1.1.25, 1.1.1.282 | vpr:Vpar_1615 | -